AGORA2 Escherichia coli H736: Folate metabolism
Organism: Escherichia coli H736
28 reactions and 30 genes.

1. 4-amino-4-deoxychorismate synthase (ADCS), EC 2.6.1.85
   chorismate + L-glutamine -> 4-amino-4-deoxychorismate + L-glutamate  (cytosol)
   Genes: 656414.3.2146_22.peg or 656414.3.3838_21.peg
   MetaNetX MNXR30623

2. 4-aminobenzoate synthase (ADCL), EC 4.1.3.38
   4-amino-4-deoxychorismate -> 4-Aminobenzoate + H+ + Pyruvate  (cytosol)
   Genes: 656414.3.1338.peg
   MetaNetX MNXR467

3. dihydropteroate synthase (DHPS), EC 2.5.1.15
   2-Amino-4-hydroxy-6-hydroxymethyl-7,8-dihydropteridine + 4-Aminobenzoate -> Dihydropteroate + H2O  (cytosol)
   Genes: (ECHG_RS05375 or WP_000764731.1) or WP_000445231.1
   MetaNetX MNXR1587

4. dihydrofolate synthase (DHFS), EC 6.3.2.12
   ATP + Dihydropteroate + L-glutamate -> ADP + 7,8-Dihydrofolate + H+ + phosphate  (cytosol)
   Genes: 656414.3.2702_11_19.peg
   MetaNetX MNXR32670

5. dihydrofolate reductase (DHFOR2), EC 1.5.1.3
   7,8-Dihydrofolate + NADP+ <-> Folate + NADPH  (cytosol)
   Genes: ECHG_RS13180 or (WP_000624375.1 or ECHG_RS0121750)
   MetaNetX MNXR2269

6. Dihydrofolate Reductase (DHFR), EC 1.5.1.3
   7,8-Dihydrofolate + H+ + NADPH <-> NADP+ + 5,6,7,8-Tetrahydrofolate  (cytosol)
   Genes: 656414.3.166_12.peg
   Rhea 15012; KEGG R00939; MetaNetX MNXR97401

7. 5-Formyltetrahydrofolate:L-glutamate N-formiminotransferase (5MTHFGLUNFT)
   5-formyltetrahydrofolate(2-) + L-glutamate <-> H+ + N-Formyl-L-glutamate + 5,6,7,8-Tetrahydrofolate  (cytosol)
   Genes: WP_000004473.1 or ECHG_RS04870

8. TetrahydrofolateL-glutamate gamma-ligase (ADP-forming) (FPGS_tm), EC 6.3.2.17
   ATP + L-glutamate + 5,6,7,8-Tetrahydrofolate -> ADP + H+ + phosphate + Tetrahydrofolyl-[Glu](2)  (cytosol)
   Genes: 656414.3.2702_11_19.peg
   MetaNetX MNXR82872

9. Glutamate formiminotransferase (EC 2.1.2.5) @ Glutamate formyltransferase (GLUFORT)
   5-Formiminotetrahydrofolate + L-glutamate <-> N-Formimidoyl-L-glutamate + H+ + 5,6,7,8-Tetrahydrofolate  (cytosol)
   Genes: WP_000004473.1 or ECHG_RS04870
   MetaNetX MNXR32839

10. Glycine Cleavage System (GLYCL), EC 2.1.2.10
   Glycine + NAD+ + 5,6,7,8-Tetrahydrofolate -> CO2 + 5,10-Methylenetetrahydrofolate + NADH + Ammonium  (cytosol)
   Genes: ECHG_RS08900 or WP_001028612.1
   MetaNetX MNXR83036

11. methylenetetrahydrofolate reductase NADPH2 (METFR), EC 1.5.1.20
   5-Methyltetrahydrofolate + NADP+ <-> 2 H+ + 5,10-Methylenetetrahydrofolate + NADPH  (cytosol)
   Genes: WP_000007523.1 or ECHG_RS01670
   MetaNetX MNXR3645

12. Methylenetetrahydrofolate Dehydrogenase (NADP) (MTHFD), EC 1.5.1.5
   5,10-Methylenetetrahydrofolate + NADP+ <-> 5,10-Methenyltetrahydrofolate + NADPH  (cytosol)
   Genes: ECHG_RS18455 and ECHG_RS18455
   Rhea 22815; KEGG R01220; MetaNetX MNXR101749

13. aminomethyltransferase (FOMETR)
   5-formyltetrahydrofolate(2-) + H+ <-> H2O + 5,10-Methenyltetrahydrofolate  (cytosol)
   Genes: ECHG_RS08900 or WP_001028612.1
   MetaNetX MNXR2272

14. Methenyltetrahydrofolate Cyclohydrolase (MTHFC), EC 3.5.4.9
   H2O + 5,10-Methenyltetrahydrofolate <-> 10-Formyltetrahydrofolate + H+  (cytosol)
   Genes: ECHG_RS18455 and ECHG_RS18455
   Rhea 23703; KEGG R01655; MetaNetX MNXR101748

15. Folylpolyglutamate Synthetase (10Fthf) (FPGS7), EC 6.3.2.17
   10-Formyltetrahydrofolate + ATP + 4 L-glutamate -> 10-formyltetrahydrofolate-[Glu](5) + ADP + 3 H2O + H+ + phosphate  (cytosol)
   Genes: ECHG_RS09695 and ECHG_RS09695
   MetaNetX MNXR81305

16. rxn03005 (THFHL)
   N2-Formyl-N1-(5-phospho-D-ribosyl)glycinamide + 2 H+ + 5,6,7,8-Tetrahydrofolate <-> N1-(5-Phospho-D-ribosyl)glycinamide + H2O + 5,10-Methenyltetrahydrofolate  (cytosol)
   Genes: WP_001028612.1 or ECHG_RS08900

17. dihydropteroate synthase (FOLD3), EC 2.5.1.15
   2-Amino-4-hydroxy-6-hydroxymethyl-7,8-dihydropteridine diphosphate + 4-Aminobenzoate -> Dihydropteroate + Diphosphate  (cytosol)
   Genes: 656414.3.3650.peg
   MetaNetX MNXR69004

18. alkaline phosphatase (Dihydroneopterin) (AKP1), EC 3.1.3.1
   7,8-dihydroneopterin 3-triphosphate(4-) + 3 H2O -> Dihydroneopterin + 2 H+ + 3 phosphate  (cytosol)
   Genes: WP_000814403.1 or ECHG_RS19150
   MetaNetX MNXR603

19. dihydroneopterin aldolase (DHNPA), EC 4.1.2.25
   Dihydroneopterin -> 2-Amino-4-hydroxy-6-hydroxymethyl-7,8-dihydropteridine + glycolaldehyde  (cytosol)
   Genes: 656414.3.3520_7.peg
   MetaNetX MNXR1567

20. 2-amino-4-hydroxy-6-hydroxymethyldihydropteridine diphosphokinase (HPPK), EC 2.7.6.3
   2-Amino-4-hydroxy-6-hydroxymethyl-7,8-dihydropteridine + ATP -> 2-Amino-4-hydroxy-6-hydroxymethyl-7,8-dihydropteridine diphosphate + AMP + H+  (cytosol)
   Genes: 656414.3.268.peg
   MetaNetX MNXR55638

21. Meso-diaminopimelate D-dehydrogenase (DAPMDH), EC 1.4.1.16
   meso-2,6-Diaminoheptanedioate + H2O + NADP+ <-> H+ + L-2-Amino-6-oxopimelate + NADPH + Ammonium  (cytosol)
   Genes: 656414.3.3272.peg
   MetaNetX MNXR93769

22. Dihydroneopterin triphosphate pyrophosphatase (DNTPPA), EC 3.6.1.-
   7,8-dihydroneopterin 3-triphosphate(4-) + H2O -> Dihydroneopterin monophosphate + H+ + Diphosphate  (cytosol)
   MetaNetX MNXR1717

23. Dihydroneopterin monophosphate dephosphorylase (DNMPPA), EC 3.6.1.-
   Dihydroneopterin monophosphate + H2O -> Dihydroneopterin + phosphate  (cytosol)
   MetaNetX MNXR1716

24. 5-Formethyltetrahydrofolate Cyclo-Ligase (FTHFCL), EC 6.3.3.2
   5-formyltetrahydrofolate(2-) + ATP -> ADP + 5,10-Methenyltetrahydrofolate + phosphate  (cytosol)
   Genes: WP_000192748.1 or ECHG_RS06665
   Rhea 10491; KEGG R02301; MetaNetX MNXR99668

25. GTP 7, 8-8, 9-Dihydrolase (r0120), EC 3.5.4.16
   GTP + H2O -> Formamidopyrimidine nucleoside triphosphate  (cytosol)
   Genes: ECHG_RS10520 or (ECHG_RS03000 or WP_001065718.1)
   MetaNetX MNXR2834

26. Formamidopyrimidine Nucleoside Triphosphate 7, 8-8, 9-Dihydrolase (r0775), EC 3.5.4.16
   Formamidopyrimidine nucleoside triphosphate + H2O -> 2,5-Diaminopyrimidine nucleoside triphosphate + Formate + H+  (cytosol)
   Genes: ECHG_RS10520 or (ECHG_RS03000 or WP_001065718.1)
   MetaNetX MNXR85297

27. GTP 7, 8-8, 9-Dihydrolase (r0777), EC 3.5.4.16
   2,5-Diaminopyrimidine nucleoside triphosphate -> 2,5-Diamino-6-(5-triphosphoryl-3,4-trihydroxy-2-oxopentyl)- amino-4-oxopyrimidine  (cytosol)
   Genes: ECHG_RS10520 or (ECHG_RS03000 or WP_001065718.1)
   MetaNetX MNXR74388

28. 2-Amino-4-Hydroxy-6- (Erythro-1, 2, 3-Trihydroxypropyl) Dihydropteridine Triphosphate 7, 8-8, 9-Dihydrolase (r0708), EC 3.5.4.16
   7,8-dihydroneopterin 3-triphosphate(4-) + H2O -> 2,5-Diamino-6-(5-triphosphoryl-3,4-trihydroxy-2-oxopentyl)- amino-4-oxopyrimidine  (cytosol)
   Genes: ECHG_RS10520 or (ECHG_RS03000 or WP_001065718.1)
   MetaNetX MNXR74304